# Degradation of aromatic compounds - Rhodophyticola porphyridii
KEGG pathway rpoh01220
Organism: Rhodophyticola porphyridii (Prokaryotes > Bacteria > Alphaproteobacteria > Rhodophyticola)
The steps and any description are KEGG's general ones. This genome's genes are matched to them by orthology.
Only part of this genome's gene assignments is listed here.
Class: Pathway map

Reactions:
* 2-Oxo-2,3-dihydrofuran-5-acetate => 3-Oxoadipate. 2-Oxo-2,3-dihydrofuran-5-acetate + H2O <=> 3-Oxoadipate (R02991, EC 3.1.1.24). Catalysed by 3-oxoadipate enol-lactonase: pcaD (ABWH90_09815).
* 3,4-Dihydroxybenzoate => 3-Carboxy-cis,cis-muconate. 3,4-Dihydroxybenzoate + Oxygen <=> 3-Carboxy-cis,cis-muconate (R01631, EC 1.13.11.3). Catalysed by protocatechuate 3,4-dioxygenase, alpha subunit: pcaG (ABWH90_14395); protocatechuate 3,4-dioxygenase, beta subunit: pcaH (ABWH90_14390).
* 2-Carboxy-2,5-dihydro-5-oxofuran-2-acetate => 2-Oxo-2,3-dihydrofuran-5-acetate. 2-Carboxy-2,5-dihydro-5-oxofuran-2-acetate <=> 2-Oxo-2,3-dihydrofuran-5-acetate + CO2 (R03470, EC 4.1.1.44). Catalysed by 4-carboxymuconolactone decarboxylase: ABWH90_03230.
* 4-Hydroxybenzoate => 3,4-Dihydroxybenzoate. 4-Hydroxybenzoate + Oxygen + NADPH + H+ <=> 3,4-Dihydroxybenzoate + NADP+ + H2O (R01298, EC 1.14.13.2). Catalysed by p-hydroxybenzoate 3-monooxygenase: pobA (ABWH90_14385).
* 1-Hydroxymethylnaphthalene => 1-Naphthaldehyde. 1-Hydroxymethylnaphthalene + NAD+ <=> 1-Naphthaldehyde + NADH + H+ (R06917, EC 1.1.1.1). Catalysed by alcohol dehydrogenase, propanol-preferring: adhP (ABWH90_15705).
* (2-Naphthyl)methanol => 2-Naphthaldehyde. (2-Naphthyl)methanol + NAD+ <=> 2-Naphthaldehyde + NADH + H+ (R06927, EC 1.1.1.1). Catalysed by alcohol dehydrogenase, propanol-preferring: adhP.
